Path2Models BMID000000142363: Penicillin and cephalosporin biosynthesis
Organism: Shewanella baltica OS117
2 reactions and 2 genes.
The model assigns no subsystems; reactions are grouped by the KEGG pathway of their KEGG reaction, so a group may be only a fragment of its pathway. Arrows are two-way because the pipeline did not curate directions.

1. Penicillin hydrolase (MNXR60099_i), EC 3.5.2.6
   H2O + penicillin <=> penicilloic acid  (intracellular)
   Genes: Sbal117_2175
   KEGG R06363

2. R04872 (MNXR5551_i), EC 1.21.3.1
   isopenicillin N(1-) + 2 H2O <=> N-[(5S)-5-ammonio-5-carboxylatopentanoyl]-L-cysteinyl-D-valinate + dioxygen  (intracellular)
   Genes: Sbal117_1974
   KEGG R04872

Genes: Sbal117_2175, Sbal117_1974